Aminosugar metabolism in Escherichia coli 2872000
Subsystem of AGORA2 Escherichia coli 2872000, a genome-scale metabolic model of Escherichia coli 2872000, version 2.01. It holds 18 reactions and 31 genes.

- N-acetylneuraminate => N-acetyl-D-mannosamine + Pyruvate in the cytosol. N-Acetylneuraminate lyase (EC 4.1.3.3), encoded by (EC2872000_RS19140 or WP_000224714.1) or (WP_000224714.1 or EC2872000_RS19140).
- N-acetyl-D-mannosamine + ATP => N-acetyl-D-mannosamine 6-phosphate(2-) + ADP + H+ in the cytosol. N-Acetyl-D-Mannosamine Kinase (EC 2.7.1.60), encoded by WP_000209011.1 or EC2872000_RS19125.
- N-acetyl-D-mannosamine 6-phosphate(2-) <=> N-acetyl-D-glucosamine 6-phosphate(2-) in the cytosol. N-acetylmannosamine 6-phosphate epimerase (EC 5.1.3.9), encoded by EC2872000_RS19130.
- N-acetyl-D-glucosamine 6-phosphate(2-) <=> N-Acetyl-D-glucosamine 1-phosphate in the cytosol. Phosphoacetylglucosamine Mutase (EC 5.4.2.3), encoded by WP_000090611.1 or EC2872000_RS25355 or WP_000816471.1.
- N-Acetyl-D-glucosamine 1-phosphate + H+ + UTP => Diphosphate + UDP-N-acetyl-alpha-D-glucosamine(2-) in the cytosol. UDP-N-Acetylglucosamine Diphosphorylase (EC 2.7.7.23), encoded by 1116033.3.4322_5_4.peg.
- UDP-N-acetyl-alpha-D-glucosamine(2-) <=> UDP-N-acetyl-D-mannosamine in the cytosol. UDP-N-acetylglucosamine 2-epimerase (EC 5.1.3.14), encoded by EC2872000_RS22040 or WP_000866670.1.
- H2O + 2 NAD+ + UDP-N-acetyl-D-mannosamine => 3 H+ + 2 NADH + UDP-N-acetyl-D-mannosaminouronate in the cytosol. UDP-N-acetyl-D-mannosamine oxidoreductase (EC 1.1.1.336), encoded by WP_000006621.1 or EC2872000_RS22045.
- H2O + UDP-N-acetyl-alpha-D-glucosamine(2-) <=> N-acetyl-D-mannosamine + H+ + UDP in the cytosol. UDP-N-acetyl-D-glucosamine 2-epimerase (Hydrolysis) (EC 3.2.1.183, 5.1.3.14, 5.1.3.7), encoded by EC2872000_RS22040 or WP_000866670.1.
- N-acetyl-D-mannosamine + phosphate <=> N-acetyl-D-mannosamine 6-phosphate(2-) + H2O in the cytosol. N-Acetyl-D-mannosamine 6-phosphate hydrolase, encoded by WP_001299673.1.
- UDP-N-acetyl-alpha-D-glucosamine(2-) <=> UDP-N-acetyl-D-galactosamine(2-) in the cytosol. UDP-N-Acetylglucosamine 4-Epimerase (EC 5.1.3.7), encoded by EC2872000_RS04270 or (EC2872000_RS04270 or EC2872000_RS11860 or WP_001265438.1).
- (R)-3-Hydroxytetradecanoyl-[acyl-carrier protein] + UDP-N-acetyl-alpha-D-glucosamine(2-) <=> acyl carrier protein + UDP-3-O-(3-hydroxytetradecanoyl)-N-acetylglucosamine in the cytosol. UDP-N-acetylglucosamine acyltransferase (EC 2.3.1.129), encoded by EC2872000_RS00860 or WP_000565966.1.
- Phosphoenolpyruvate + UDP-N-acetyl-alpha-D-glucosamine(2-) <=> phosphate + UDP-N-acetyl-3-O-(1-carboxyvinyl)-D-glucosamine in the cytosol. UDP-N-acetylglucosamine 1-carboxyvinyltransferase (EC 2.5.1.7), encoded by WP_000357259.1 or EC2872000_RS18975.
- N-acetyl-D-glucosamine 6-phosphate(2-) + H2O => Acetate + D-Glucosamine 6-phosphate in the cytosol. N-Acetylglucosamine-6-Phosphate Deacetylase (EC 3.5.1.25), encoded by WP_000271174.1 or EC2872000_RS03420 or WP_001705465.1.
- D-Glucosamine 6-phosphate + H2O => D-Fructose 6-phosphate + Ammonium in the cytosol. Glucosamine-6-Phosphate Deaminase (EC 3.5.99.6), encoded by WP_001237072.1 or EC2872000_RS03425 or WP_000766900.1.
- D-Fructose 6-phosphate + L-glutamine => D-Glucosamine 6-phosphate + L-glutamate in the cytosol. Glutamine-Fructose-6-Phosphate Transaminase (EC 2.6.1.16), encoded by 1116033.3.4321.peg.
- N,N-diacetylchitobiose + H2O <=> 2 N-acetyl-D-glucosamine in the cytosol. Hexosaminidase (EC 3.2.1.52), encoded by WP_000529320.1.
- UDP-glucosamine <=> UDP-galactosamine in the cytosol. UDPglucosamine 4-epimerase, encoded by WP_001265438.1 or EC2872000_RS11860 or EC2872000_RS04270.
- ATP + D-Glucosamine => ADP + D-Glucosamine 6-phosphate + H+ in the cytosol. Hexokinase (D-Glucosamine:ATP) (EC 2.7.1.1, 2.7.1.8), encoded by EC2872000_RS12920 or WP_001705230.1.